One subsystem of AGORA2 Streptococcus agalactiae FSL S3 277, a genome-scale metabolic model of Streptococcus agalactiae FSL S3 277, version 2.01: 12 reactions and 12 genes.

1. ATP:2-deoxy-5-hydroxymethylcytidine-5-diphosphate phosphotransferase
   2-Deoxy-5-hydroxymethylcytidine-5-diphosphate + ATP <-> 2-Deoxy-5-hydroxymethylcytidine-5-triphosphate + ADP  (cytosol)
   Genes: WP_000438312.1

2. dCMP deaminase irreversible
   dCMP + H2O + H+ -> dUMP + Ammonium  (cytosol)
   Genes: SAG0021_RS113405

3. 5-Nucleotidase (dUMP), EC 3.1.3.5, 3.1.3.89
   dUMP + H2O -> Deoxyuridine + phosphate  (cytosol)
   Genes: SAG0021_RS118535
   Rhea 29358; KEGG R02102; MetaNetX MNXR102028

4. dCTP aminohydrolase (dUMP-forming)
   dCTP + 2 H2O -> dUMP + Ammonium + Diphosphate  (cytosol)
   Genes: SAG0021_RS119315 or WP_000526762.1
   MetaNetX MNXR93919

5. DUTP Diphosphatase, EC 3.6.1.-, 3.6.1.23, 3.6.1.9
   dUTP + H2O -> dUMP + H+ + Diphosphate  (cytosol)
   Genes: SAG0021_RS114620 or (WP_000905327.1 or SAG0021_RS114945)
   Rhea 10251; KEGG R02100; MetaNetX MNXR97822

6. 5-Nucleotidase (UMP), EC 3.1.3.5
   H2O + UMP -> phosphate + Uridine  (cytosol)
   Genes: SAG0021_RS118535
   Rhea 29362; KEGG R00963; MetaNetX MNXR102032

7. Pyrimidine-Nucleoside Phosphorylase (Uracil), EC 2.4.2.2, 2.4.2.3
   phosphate + Uridine <-> alpha-D-Ribose 1-phosphate + uracil  (cytosol)
   Genes: SAG0021_RS116620 or udp or SAG0021_RS122390
   Rhea 24391; KEGG R01876; MetaNetX MNXR103377

8. 5-Nucleotidase (dCMP), EC 3.1.3.5, 3.1.3.89
   dCMP + H2O -> Deoxycytidine + phosphate  (cytosol)
   Genes: SAG0021_RS118535
   Rhea 29366; KEGG R01664; MetaNetX MNXR102033

9. Deoxycytidine Deaminase, EC 3.5.4.5
   Deoxycytidine + H2O + H+ -> Deoxyuridine + Ammonium  (cytosol)
   Genes: (SAG0021_RS119315 or WP_000526762.1) or SAG0021_RS119240
   Rhea 13436; KEGG R02485; MetaNetX MNXR97207

10. 5-Nucleotidase (CMP), EC 3.1.3.5, 3.1.3.91
   CMP + H2O -> Cytidine + phosphate  (cytosol)
   Genes: SAG0021_RS118535
   Rhea 29370; KEGG R00511; MetaNetX MNXR102034

11. Cytidine Deaminase, EC 3.5.4.5
   Cytidine + H2O + H+ -> Ammonium + Uridine  (cytosol)
   Genes: (SAG0021_RS119315 or WP_000526762.1) or SAG0021_RS119240
   Rhea 16072; KEGG R01878; MetaNetX MNXR97039

12. 5-Nucleotidase (dTMP), EC 3.1.3.35, 3.1.3.5, 3.1.3.89
   dTMP + H2O -> phosphate + Thymidine  (cytosol)
   Genes: SAG0021_RS118535
   Rhea 11083; KEGG R01569; MetaNetX MNXR102035

Subsystem: Pyrimidine catabolism